Pathway: Carbon fixation in photosynthetic organisms - Klebsiella pneumoniae KCTC 2242
KEGG pathway kpo00710
Organism: Klebsiella pneumoniae KCTC 2242 (Prokaryotes > Bacteria > Enterobacteria > Klebsiella)
The steps and any description are KEGG's general ones. This genome's genes are matched to them by orthology.
Only part of this genome's gene assignments is listed here.
Class: Metabolism > Energy metabolism

CAM (Crassulacean acid metabolism), dark (module M00168, complete in this genome)
1. Phosphoenolpyruvate + CO2 => Oxaloacetate. Orthophosphate + Oxaloacetate <=> H2O + Phosphoenolpyruvate + CO2 (R00345, EC 4.1.1.31). Catalysed by phosphoenolpyruvate carboxylase: KPN2242_24270.
2. Oxaloacetate => (S)-Malate. (S)-Malate + NAD+ <=> Oxaloacetate + NADH + H+ (R00342, EC 1.1.1.37). Catalysed by malate dehydrogenase: KPN2242_21250.

Reductive pentose phosphate cycle (Calvin cycle) (module M00165, partly present)
1. CO2 + D-Ribulose 1,5-bisphosphate => 3-Phospho-D-glycerate. Reaction R00024.
2. 3-Phospho-D-glycerate => 3-Phospho-D-glyceroyl phosphate. ATP + 3-Phospho-D-glycerate <=> ADP + 3-Phospho-D-glyceroyl phosphate (R01512, EC 2.7.2.3). Catalysed by phosphoglycerate kinase: pgk (KPN2242_19905).
3. 3-Phospho-D-glyceroyl phosphate => D-Glyceraldehyde 3-phosphate. D-Glyceraldehyde 3-phosphate + Orthophosphate + NAD+ <=> 3-Phospho-D-glyceroyl phosphate + NADH + H+ (R01061, EC 1.2.1.12). Catalysed by glyceraldehyde 3-phosphate dehydrogenase (phosphorylating): gapA (KPN2242_09095), KPN2242_10295.
4. D-Glyceraldehyde 3-phosphate <=> Glycerone phosphate (R01015, EC 5.3.1.1). Catalysed by triosephosphate isomerase (TIM): tpiA (KPN2242_23095).
5. D-Glyceraldehyde 3-phosphate + Glycerone phosphate => D-Fructose 1,6-bisphosphate. D-Fructose 1,6-bisphosphate <=> Glycerone phosphate + D-Glyceraldehyde 3-phosphate (R01068, EC 4.1.2.13). Catalysed by fructose-bisphosphate aldolase, class II: KPN2242_04145, KPN2242_19900, KPN2242_24020; fructose-bisphosphate aldolase, class I: KPN2242_15800.
6. D-Fructose 1,6-bisphosphate => D-Fructose 6-phosphate. D-Fructose 1,6-bisphosphate + H2O <=> D-Fructose 6-phosphate + Orthophosphate (R00762, EC 3.1.3.11). Catalysed by fructose-1,6-bisphosphatase II: glpX (KPN2242_23075); fructose-1,6-bisphosphatase I: KPN2242_01190.
7. D-Fructose 6-phosphate + D-Glyceraldehyde 3-phosphate <=> D-Erythrose 4-phosphate + D-Xylulose 5-phosphate (R01067, EC 2.2.1.1). Catalysed by transketolase: KPN2242_05855, KPN2242_05860, KPN2242_06950, KPN2242_06955, KPN2242_08700, KPN2242_17060, KPN2242_19915.
8. D-Erythrose 4-phosphate + Glycerone phosphate => Sedoheptulose 1,7-bisphosphate. Sedoheptulose 1,7-bisphosphate <=> Glycerone phosphate + D-Erythrose 4-phosphate (R01829, EC 4.1.2.13). Catalysed by fructose-bisphosphate aldolase, class II: KPN2242_04145, KPN2242_19900, KPN2242_24020; fructose-bisphosphate aldolase, class I: KPN2242_15800.
9. From the product of step 7: D-Erythrose 4-phosphate + D-Fructose 6-phosphate => Sedoheptulose 7-phosphate + D-Glyceraldehyde 3-phosphate. Sedoheptulose 7-phosphate + D-Glyceraldehyde 3-phosphate <=> D-Erythrose 4-phosphate + D-Fructose 6-phosphate (R08575, EC 2.2.1.2). Catalysed by transaldolase: KPN2242_02465, KPN2242_08695, KPN2242_17055.
10. From the product of step 8: Sedoheptulose 1,7-bisphosphate => Sedoheptulose 7-phosphate. Reaction R01845.
11. Sedoheptulose 7-phosphate + D-Glyceraldehyde 3-phosphate <=> D-Ribose 5-phosphate + D-Xylulose 5-phosphate (R01641, EC 2.2.1.1). Catalysed by transketolase: KPN2242_05855, KPN2242_05860, KPN2242_06950, KPN2242_06955, KPN2242_08700, KPN2242_17060, KPN2242_19915.
12. D-Ribose 5-phosphate <=> D-Ribulose 5-phosphate (R01056, EC 5.3.1.6). Catalysed by ribose 5-phosphate isomerase A: KPN2242_19875; ribose 5-phosphate isomerase B: KPN2242_08690.
13. From the product of step 11: D-Xylulose 5-phosphate => D-Ribulose 5-phosphate. D-Ribulose 5-phosphate <=> D-Xylulose 5-phosphate (R01529, EC 5.1.3.1). Catalysed by ribulose-phosphate 3-epimerase: KPN2242_21800.
14. D-Ribulose 5-phosphate => D-Ribulose 1,5-bisphosphate. ATP + D-Ribulose 5-phosphate <=> ADP + D-Ribulose 1,5-bisphosphate (R01523, EC 2.7.1.19). Catalysed by phosphoribulokinase: KPN2242_21720.

Further reactions
- Oxaloacetate => Phosphoenolpyruvate. ATP + Oxaloacetate <=> ADP + Phosphoenolpyruvate + CO2 (R00341, EC 4.1.1.49). Catalysed by phosphoenolpyruvate carboxykinase (ATP): KPN2242_14370, KPN2242_21885.
- (S)-Malate <=> Pyruvate + CO2. (S)-Malate + NADP+ <=> Pyruvate + CO2 + NADPH + H+ (R00216, EC 1.1.1.40). Catalysed by malate dehydrogenase (oxaloacetate-decarboxylating)(NADP+): KPN2242_17050.

Modules complete in this genome
- CAM (Crassulacean acid metabolism), dark (M00168)
